iRno_heart (BonnieDougherty/Cardiotoxicity): Cholesterol-ester metabolism
Organism: an organism or community that the file does not name
116 reactions and 4 genes.

1. RCR14174
   4(R)-hydroxy-dodec-(6Z)-enoate + CoA -> (2E)-dodecenoyl-CoA + 2 H+ + O2  (mitochondrion)

2. RCR14175
   4(S)-hydroxy-dodec-(6Z)-enoate + CoA -> (2E)-dodecenoyl-CoA + 2 H+ + O2  (mitochondrion)

3. RCR30291
   0.5 bile-PC pool + 0.25 PC-LD pool + 0.25 PE-LD pool -> phospholipids extracellular pool  (compartment s)

4. RCR10717, EC 2.3.1.26
   cholesterol + lauroyl-CoA -> cholesterol-ester-laur + CoA  (endoplasmic reticulum)
   Genes: 81782 or 266770

5. RCR10769, EC 3.1.1.13
   cholesterol-ester-laur + H2O -> cholesterol + lauric acid  (endoplasmic reticulum)
   Genes: 25055 or 24254

6. RCR10718, EC 2.3.1.26
   cholesterol + tridecanoyl-CoA -> cholesterol-ester-tridec + CoA  (endoplasmic reticulum)
   Genes: 81782 or 266770

7. RCR10770, EC 3.1.1.13
   cholesterol-ester-tridec + H2O -> cholesterol + tridecylic acid  (endoplasmic reticulum)
   Genes: 25055 or 24254

8. RCR10719, EC 2.3.1.26
   (9E)-tetradecenoyl-CoA + cholesterol -> cholesterol-ester-9-tetrade + CoA  (endoplasmic reticulum)
   Genes: 81782 or 266770

9. RCR10772, EC 3.1.1.13
   cholesterol-ester-9-tetrade + H2O -> (9E)-tetradecenoic acid + cholesterol  (endoplasmic reticulum)
   Genes: 25055 or 24254

10. RCR10720, EC 2.3.1.26
   (7Z)-tetradecenoyl-CoA + cholesterol -> cholesterol-ester-7-tetrade + CoA  (endoplasmic reticulum)
   Genes: 81782 or 266770

11. RCR10773, EC 3.1.1.13
   cholesterol-ester-7-tetrade + H2O -> (7Z)-tetradecenoic acid + cholesterol  (endoplasmic reticulum)
   Genes: 25055 or 24254

12. RCR10721, EC 2.3.1.26
   5-tetradecenoyl-CoA + cholesterol -> cholesterol-ester-5-tetra + CoA  (endoplasmic reticulum)
   Genes: 81782 or 266770

13. RCR10774, EC 3.1.1.13
   cholesterol-ester-5-tetra + H2O -> cholesterol + physeteric acid  (endoplasmic reticulum)
   Genes: 25055 or 24254

14. RCR10722, EC 2.3.1.26
   cholesterol + pentadecanoyl-CoA -> cholesterol-ester-penta + CoA  (endoplasmic reticulum)
   Genes: 81782 or 266770

15. RCR10775, EC 3.1.1.13
   cholesterol-ester-penta + H2O -> cholesterol + pentadecylic acid  (endoplasmic reticulum)
   Genes: 25055 or 24254

16. RCR10723, EC 2.3.1.26
   cholesterol + palmitoyl-CoA -> cholesterol-ester-palm + CoA  (endoplasmic reticulum)
   Genes: 81782 or 266770
   Evidence: PMID 2760547, 7822296, 9242919

17. RCR10776, EC 3.1.1.13
   cholesterol-ester-palm + H2O -> cholesterol + palmitate  (endoplasmic reticulum)
   Genes: 25055 or 24254
   Evidence: PMID 11230747, 8112342

18. RCR10724, EC 2.3.1.26
   7-hexadecenoyl-CoA + cholesterol -> cholesterol-ester-7-hexa + CoA  (endoplasmic reticulum)
   Genes: 81782 or 266770

19. RCR10777, EC 3.1.1.13
   cholesterol-ester-7-hexa + H2O -> 7-palmitoleic acid + cholesterol  (endoplasmic reticulum)
   Genes: 25055 or 24254

20. RCR10725, EC 2.3.1.26
   cholesterol + palmitoleoyl-CoA -> cholesterol-ester-palmn + CoA  (endoplasmic reticulum)
   Genes: 81782 or 266770
   Evidence: PMID 2760547, 7822296, 9242919

21. RCR10778, EC 3.1.1.13
   cholesterol-ester-palmn + H2O -> cholesterol + palmitolate  (endoplasmic reticulum)
   Genes: 25055 or 24254
   Evidence: PMID 11230747, 8112342

22. RCR10726, EC 2.3.1.26
   cholesterol + heptadecanoyl-CoA -> cholesterol-ester-hepta + CoA  (endoplasmic reticulum)
   Genes: 81782 or 266770

23. RCR10779, EC 3.1.1.13
   cholesterol-ester-hepta + H2O -> cholesterol + margaric acid  (endoplasmic reticulum)
   Genes: 25055 or 24254

24. RCR10727, EC 2.3.1.26
   (10Z)-heptadecenoyl-CoA + cholesterol -> cholesterol-ester-10-hepta + CoA  (endoplasmic reticulum)
   Genes: 81782 or 266770

25. RCR10780, EC 3.1.1.13
   cholesterol-ester-10-hepta + H2O -> (10Z)-heptadecenoic acid + cholesterol  (endoplasmic reticulum)
   Genes: 25055 or 24254

26. RCR10728, EC 2.3.1.26
   9-heptadecenoyl-CoA + cholesterol -> cholesterol-ester-9-heptade + CoA  (endoplasmic reticulum)
   Genes: 81782 or 266770

27. RCR10781, EC 3.1.1.13
   cholesterol-ester-9-heptade + H2O -> 9-heptadecylenic acid + cholesterol  (endoplasmic reticulum)
   Genes: 25055 or 24254

28. RCR10729, EC 2.3.1.26
   cholesterol + stearoyl-CoA -> cholesterol-ester-stea + CoA  (endoplasmic reticulum)
   Genes: 81782 or 266770
   Evidence: PMID 2760547, 7822296, 9242919

29. RCR10782, EC 3.1.1.13
   cholesterol-ester-stea + H2O -> cholesterol + stearate  (endoplasmic reticulum)
   Genes: 25055 or 24254
   Evidence: PMID 11230747, 8112342

30. RCR10730, EC 2.3.1.26
   (13Z)-octadecenoyl-CoA + cholesterol -> cholesterol-ester-13-octade + CoA  (endoplasmic reticulum)
   Genes: 81782 or 266770

31. RCR10783, EC 3.1.1.13
   cholesterol-ester-13-octade + H2O -> (13Z)-octadecenoic acid + cholesterol  (endoplasmic reticulum)
   Genes: 25055 or 24254

32. RCR10731, EC 2.3.1.26
   cholesterol + cis-vaccenoyl-CoA -> cholesterol-ester-cis-vac + CoA  (endoplasmic reticulum)
   Genes: 81782 or 266770

33. RCR10784, EC 3.1.1.13
   cholesterol-ester-cis-vac + H2O -> cholesterol + cis-vaccenic acid  (endoplasmic reticulum)
   Genes: 25055 or 24254

34. RCR10732, EC 2.3.1.26
   cholesterol + oleoyl-CoA -> cholesterol-ester-ol + CoA  (endoplasmic reticulum)
   Genes: 81782 or 266770
   Evidence: PMID 2760547, 7822296, 9242919

35. RCR10785, EC 3.1.1.13
   cholesterol-ester-ol + H2O -> cholesterol + oleate  (endoplasmic reticulum)
   Genes: 25055 or 24254
   Evidence: PMID 11230747, 8112342

36. RCR10733, EC 2.3.1.26
   (9E)-octadecenoyl-CoA + cholesterol -> cholesterol-ester-9-octa + CoA  (endoplasmic reticulum)
   Genes: 81782 or 266770

37. RCR10786, EC 3.1.1.13
   cholesterol-ester-9-octa + H2O -> cholesterol + elaidate  (endoplasmic reticulum)
   Genes: 25055 or 24254

38. RCR10734, EC 2.3.1.26
   (6Z,9Z)-octadecadienoyl-CoA + cholesterol -> cholesterol-ester-6,9-octa + CoA  (endoplasmic reticulum)
   Genes: 81782 or 266770

39. RCR10787, EC 3.1.1.13
   cholesterol-ester-6,9-octa + H2O -> (6Z,9Z)-octadecadienoic acid + cholesterol  (endoplasmic reticulum)
   Genes: 25055 or 24254

40. RCR10735, EC 2.3.1.26
   cholesterol + nonadecanoyl-CoA -> cholesterol-ester-nanode + CoA  (endoplasmic reticulum)
   Genes: 81782 or 266770

41. RCR10788, EC 3.1.1.13
   cholesterol-ester-nanode + H2O -> cholesterol + nonadecylic acid  (endoplasmic reticulum)
   Genes: 25055 or 24254

42. RCR10736, EC 2.3.1.26
   cholesterol + eicosanoyl-CoA -> cholesterol-ester-eico + CoA  (endoplasmic reticulum)
   Genes: 81782 or 266770

43. RCR10789, EC 3.1.1.13
   cholesterol-ester-eico + H2O -> cholesterol + eicosanoate  (endoplasmic reticulum)
   Genes: 25055 or 24254

44. RCR10737, EC 2.3.1.26
   (13Z)-eicosenoyl-CoA + cholesterol -> cholesterol-ester-13-eicose + CoA  (endoplasmic reticulum)
   Genes: 81782 or 266770

45. RCR10790, EC 3.1.1.13
   cholesterol-ester-13-eicose + H2O -> (13Z)-eicosenoic acid + cholesterol  (endoplasmic reticulum)
   Genes: 25055 or 24254

46. RCR10738, EC 2.3.1.26
   (11Z)-eicosenoyl-CoA + cholesterol -> cholesterol-ester-11-eico + CoA  (endoplasmic reticulum)
   Genes: 81782 or 266770

47. RCR10791, EC 3.1.1.13
   cholesterol-ester-11-eico + H2O -> cholesterol + cis-gondoic acid  (endoplasmic reticulum)
   Genes: 25055 or 24254

48. RCR10739, EC 2.3.1.26
   9-eicosenoyl-CoA + cholesterol -> cholesterol-ester-9-eicose + CoA  (endoplasmic reticulum)
   Genes: 81782 or 266770

49. RCR10792, EC 3.1.1.13
   cholesterol-ester-9-eicose + H2O -> 9-eicosenoic acid + cholesterol  (endoplasmic reticulum)
   Genes: 25055 or 24254

50. RCR10740, EC 2.3.1.26
   (8Z,11Z)-eicosadienoyl-CoA + cholesterol -> cholesterol-ester-8,11-eico + CoA  (endoplasmic reticulum)
   Genes: 81782 or 266770

51. RCR10793, EC 3.1.1.13
   cholesterol-ester-8,11-eico + H2O -> 8,11-eicosadienoic acid + cholesterol  (endoplasmic reticulum)
   Genes: 25055 or 24254

52. RCR10741, EC 2.3.1.26
   (5Z,8Z,11Z)-eicosatrienoyl-CoA + cholesterol -> cholesterol-ester-5,8,11-eico + CoA  (endoplasmic reticulum)
   Genes: 81782 or 266770

53. RCR10794, EC 3.1.1.13
   cholesterol-ester-5,8,11-eico + H2O -> cholesterol + mead acid  (endoplasmic reticulum)
   Genes: 25055 or 24254

54. RCR10742, EC 2.3.1.26
   cholesterol + heneicosanoyl-CoA -> cholesterol-ester-heneico + CoA  (endoplasmic reticulum)
   Genes: 81782 or 266770

55. RCR10795, EC 3.1.1.13
   cholesterol-ester-heneico + H2O -> cholesterol + henicosanoic acid  (endoplasmic reticulum)
   Genes: 25055 or 24254

56. RCR10743, EC 2.3.1.26
   cholesterol + docosanoyl-CoA -> cholesterol-ester-docosa + CoA  (endoplasmic reticulum)
   Genes: 81782 or 266770

57. RCR10796, EC 3.1.1.13
   cholesterol-ester-docosa + H2O -> behenic acid + cholesterol  (endoplasmic reticulum)
   Genes: 25055 or 24254

58. RCR10744, EC 2.3.1.26
   (13Z)-docosenoyl-CoA + cholesterol -> cholesterol-ester-13-docose + CoA  (endoplasmic reticulum)
   Genes: 81782 or 266770

59. RCR10797, EC 3.1.1.13
   cholesterol-ester-13-docose + H2O -> cholesterol + cis-erucic acid  (endoplasmic reticulum)
   Genes: 25055 or 24254

60. RCR10745, EC 2.3.1.26
   (11Z)-docosenoyl-CoA + cholesterol -> cholesterol-ester-11-docose + CoA  (endoplasmic reticulum)
   Genes: 81782 or 266770

61. RCR10798, EC 3.1.1.13
   cholesterol-ester-11-docose + H2O -> cholesterol + cis-cetoleic acid  (endoplasmic reticulum)
   Genes: 25055 or 24254

62. RCR10746, EC 2.3.1.26
   cholesterol + tricosanoyl-CoA -> cholesterol-ester-trico + CoA  (endoplasmic reticulum)
   Genes: 81782 or 266770

63. RCR10799, EC 3.1.1.13
   cholesterol-ester-trico + H2O -> cholesterol + tricosanoic acid  (endoplasmic reticulum)
   Genes: 25055 or 24254

64. RCR10747, EC 2.3.1.26
   cholesterol + tetracosanoyl-CoA -> cholesterol-ester-tetraco + CoA  (endoplasmic reticulum)
   Genes: 81782 or 266770

65. RCR10800, EC 3.1.1.13
   cholesterol-ester-tetraco + H2O -> cholesterol + lignocerate  (endoplasmic reticulum)
   Genes: 25055 or 24254

66. RCR10748, EC 2.3.1.26
   (15Z)-tetracosenoyl-CoA + cholesterol -> cholesterol-ester-15-tetra + CoA  (endoplasmic reticulum)
   Genes: 81782 or 266770

67. RCR10801, EC 3.1.1.13
   cholesterol-ester-15-tetra + H2O -> cholesterol + nervonic acid  (endoplasmic reticulum)
   Genes: 25055 or 24254

68. RCR10749, EC 2.3.1.26
   cholesterol + linolenoyl-CoA -> cholesterol-ester-linolen + CoA  (endoplasmic reticulum)
   Genes: 81782 or 266770
   Evidence: PMID 2760547, 7822296, 9242919

69. RCR10804, EC 3.1.1.13
   cholesterol-ester-linolen + H2O -> cholesterol + linolenate  (endoplasmic reticulum)
   Genes: 25055 or 24254
   Evidence: PMID 11230747, 8112342

70. RCR10750, EC 2.3.1.26
   (6Z,9Z,12Z,15Z)-octadecatetraenoyl-CoA + cholesterol -> cholesterol-ester-6,9,12,15-octa + CoA  (endoplasmic reticulum)
   Genes: 81782 or 266770

71. RCR10805, EC 3.1.1.13
   cholesterol-ester-6,9,12,15-octa + H2O -> cholesterol + stearidonic acid  (endoplasmic reticulum)
   Genes: 25055 or 24254

72. RCR10751, EC 2.3.1.26
   (8Z,11Z,14Z,17Z)-eicosatetraenoyl-CoA + cholesterol -> cholesterol-ester-8,11,14,17-eico + CoA  (endoplasmic reticulum)
   Genes: 81782 or 266770

73. RCR10806, EC 3.1.1.13
   cholesterol-ester-8,11,14,17-eico + H2O -> cholesterol + omega-3-arachidonic acid  (endoplasmic reticulum)
   Genes: 25055 or 24254

74. RCR10752, EC 2.3.1.26
   (5Z,8Z,11Z,14Z,17Z)-eicosapentaenoyl-CoA + cholesterol -> cholesterol-ester-5,8,11,14,17-eico + CoA  (endoplasmic reticulum)
   Genes: 81782 or 266770

75. RCR10753, EC 2.3.1.26
   (7Z,10Z,13Z,16Z,19Z)-docosapentaenoyl-CoA + cholesterol -> cholesterol-ester-7,10,13,16,19-docosa + CoA  (endoplasmic reticulum)
   Genes: 81782 or 266770

76. RCR10808, EC 3.1.1.13
   cholesterol-ester-7,10,13,16,19-docosa + H2O -> cholesterol + DPA  (endoplasmic reticulum)
   Genes: 25055 or 24254

77. RCR10754, EC 2.3.1.26
   (9Z,12Z,15Z,18Z,21Z)-tetracosapentaenoyl-CoA + cholesterol -> cholesterol-ester-9,12,15,18,21-tetra + CoA  (endoplasmic reticulum)
   Genes: 81782 or 266770

78. RCR10809, EC 3.1.1.13
   cholesterol-ester-9,12,15,18,21-tetra + H2O -> (9Z,12Z,15Z,18Z,21Z)-TPA + cholesterol  (endoplasmic reticulum)
   Genes: 25055 or 24254

79. RCR10755, EC 2.3.1.26
   (6Z,9Z,12Z,15Z,18Z,21Z)-tetracosahexaenoyl-CoA + cholesterol -> cholesterol-ester-6,9,12,15,18,21-tetra + CoA  (endoplasmic reticulum)
   Genes: 81782 or 266770

80. RCR10810, EC 3.1.1.13
   cholesterol-ester-6,9,12,15,18,21-tetra + H2O -> (6Z,9Z,12Z,15Z,18Z,21Z)-THA + cholesterol  (endoplasmic reticulum)
   Genes: 25055 or 24254

81. RCR10756, EC 2.3.1.26
   (4Z,7Z,10Z,13Z,16Z,19Z)-docosahexaenoyl-CoA + cholesterol -> cholesterol-ester-4,7,10,13,16,19-doco + CoA  (endoplasmic reticulum)
   Genes: 81782 or 266770

82. RCR10811, EC 3.1.1.13
   cholesterol-ester-4,7,10,13,16,19-doco + H2O -> cholesterol + DHA  (endoplasmic reticulum)
   Genes: 25055 or 24254

83. RCR10757, EC 2.3.1.26
   (11Z,14Z,17Z)-eicosatrienoyl-CoA + cholesterol -> cholesterol-ester-11,14,17-eico + CoA  (endoplasmic reticulum)
   Genes: 81782 or 266770

84. RCR10812, EC 3.1.1.13
   cholesterol-ester-11,14,17-eico + H2O -> (11Z,14Z,17Z)-eicosatrienoic acid + cholesterol  (endoplasmic reticulum)
   Genes: 25055 or 24254

85. RCR10758, EC 2.3.1.26
   13,16,19-docosatrienoyl-CoA + cholesterol -> cholesterol-ester-13,16,19-doco + CoA  (endoplasmic reticulum)
   Genes: 81782 or 266770

86. RCR10813, EC 3.1.1.13
   cholesterol-ester-13,16,19-doco + H2O -> 13,16,19-docosatrienoic acid + cholesterol  (endoplasmic reticulum)
   Genes: 25055 or 24254

87. RCR10759, EC 2.3.1.26
   cholesterol + linoleoyl-CoA -> cholesterol-ester-lin + CoA  (endoplasmic reticulum)
   Genes: 81782 or 266770
   Evidence: PMID 2760547, 7822296, 9242919

88. RCR10814, EC 3.1.1.13
   cholesterol-ester-lin + H2O -> cholesterol + linoleate  (endoplasmic reticulum)
   Genes: 25055 or 24254
   Evidence: PMID 11230747, 8112342

89. RCR10760, EC 2.3.1.26
   cholesterol + gamma-linolenoyl-CoA -> cholesterol-ester-gamma-lin + CoA  (endoplasmic reticulum)
   Genes: 81782 or 266770
   Evidence: PMID 2760547, 7822296, 9242919

90. RCR10815, EC 3.1.1.13
   cholesterol-ester-gamma-lin + H2O -> cholesterol + gamma-linolenate  (endoplasmic reticulum)
   Genes: 25055 or 24254
   Evidence: PMID 11230747, 8112342

91. RCR10761, EC 2.3.1.26
   cholesterol + dihomo-gamma-linolenoyl-CoA -> cholesterol-ester-dihomo-gamma + CoA  (endoplasmic reticulum)
   Genes: 81782 or 266770

92. RCR10816, EC 3.1.1.13
   cholesterol-ester-dihomo-gamma + H2O -> cholesterol + dihomo-gamma-linolenate  (endoplasmic reticulum)
   Genes: 25055 or 24254

93. RCR10762, EC 2.3.1.26
   arachidonyl-CoA + cholesterol -> cholesterol-ester-arach + CoA  (endoplasmic reticulum)
   Genes: 81782 or 266770
   Evidence: PMID 2760547, 7822296, 9242919

94. RCR10817, EC 3.1.1.13
   cholesterol-ester-arach + H2O -> arachidonate + cholesterol  (endoplasmic reticulum)
   Genes: 25055 or 24254
   Evidence: PMID 11230747, 8112342

95. RCR10763, EC 2.3.1.26
   (7Z,10Z,13Z,16Z)-docosatetraenoyl-CoA + cholesterol -> cholesterol-ester-7,10,13,16-docosa + CoA  (endoplasmic reticulum)
   Genes: 81782 or 266770

96. RCR10818, EC 3.1.1.13
   cholesterol-ester-7,10,13,16-docosa + H2O -> adrenic acid + cholesterol  (endoplasmic reticulum)
   Genes: 25055 or 24254

97. RCR10764, EC 2.3.1.26
   (9Z,12Z,15Z,18Z)-tetracosatetraenoyl-CoA + cholesterol -> cholesterol-ester-9,12,15,18-tetraco + CoA  (endoplasmic reticulum)
   Genes: 81782 or 266770

98. RCR10819, EC 3.1.1.13
   cholesterol-ester-9,12,15,18-tetraco + H2O -> (9Z,12Z,15Z,18Z)-TTA + cholesterol  (endoplasmic reticulum)
   Genes: 25055 or 24254

99. RCR10765, EC 2.3.1.26
   (6Z,9Z,12Z,15Z,18Z)-tetracosapentaenoyl-CoA + cholesterol -> cholesterol-ester-6,9,12,15,18-tetraco + CoA  (endoplasmic reticulum)
   Genes: 81782 or 266770

100. RCR10820, EC 3.1.1.13
   cholesterol-ester-6,9,12,15,18-tetraco + H2O -> (6Z,9Z,12Z,15Z,18Z)-TPA + cholesterol  (endoplasmic reticulum)
   Genes: 25055 or 24254

101. RCR10766, EC 2.3.1.26
   (4Z,7Z,10Z,13Z,16Z)-docosapentaenoyl-CoA + cholesterol -> cholesterol-ester-4,7,10,13,16-docosa + CoA  (endoplasmic reticulum)
   Genes: 81782 or 266770

102. RCR10821, EC 3.1.1.13
   cholesterol-ester-4,7,10,13,16-docosa + H2O -> (4Z,7Z,10Z,13Z,16Z)-DPA + cholesterol  (endoplasmic reticulum)
   Genes: 25055 or 24254

103. RCR10767, EC 2.3.1.26
   (11Z,14Z)-eicosadienoyl-CoA + cholesterol -> cholesterol-ester-11,14-eicosa + CoA  (endoplasmic reticulum)
   Genes: 81782 or 266770

104. RCR10822, EC 3.1.1.13
   cholesterol-ester-11,14-eicosa + H2O -> (11Z,14Z)-eicosadienoic acid + cholesterol  (endoplasmic reticulum)
   Genes: 25055 or 24254

105. RCR10768, EC 2.3.1.26
   (13Z,16Z)-docosadienoyl-CoA + cholesterol -> cholesterol-ester-13,16-docosa + CoA  (endoplasmic reticulum)
   Genes: 81782 or 266770

106. RCR10823, EC 3.1.1.13
   cholesterol-ester-13,16-docosa + H2O -> (13Z,16Z)-docosadienoic acid + cholesterol  (endoplasmic reticulum)
   Genes: 25055 or 24254

107. RCR13063, EC 2.3.1.26
   cholesterol + myristoyl-CoA -> cholesterol-ester-myrist + CoA  (endoplasmic reticulum)
   Genes: 81782 or 266770

108. RCR10771, EC 3.1.1.13
   cholesterol-ester-myrist + H2O -> cholesterol + myristic acid  (endoplasmic reticulum)
   Genes: 25055 or 24254

109. RCR13064, EC 2.3.1.26
   (7Z)-octadecenoyl-CoA + cholesterol -> cholesterol-ester-7-octade + CoA  (endoplasmic reticulum)
   Genes: 81782 or 266770

110. RCR13065, EC 2.3.1.26
   cholesterol + hexacosanoyl-CoA -> cholesterol-ester-hexacosa + CoA  (endoplasmic reticulum)
   Genes: 81782 or 266770

111. RCR10802, EC 3.1.1.13
   cholesterol-ester-hexacosa + H2O -> cerotic acid + cholesterol  (endoplasmic reticulum)
   Genes: 25055 or 24254

112. RCR13066, EC 2.3.1.26
   cholesterol + hexacosenoyl-CoA -> cholesterol-ester-hexecose + CoA  (endoplasmic reticulum)
   Genes: 81782 or 266770

113. RCR10803, EC 3.1.1.13
   cholesterol-ester-hexecose + H2O -> cholesterol + ximenic acid  (endoplasmic reticulum)
   Genes: 25055 or 24254

114. RCR13067, EC 2.3.1.26
   10,13,16,19-docosatetraenoyl-CoA + cholesterol -> cholesterol-ester-10,13,16,19-docosa + CoA  (endoplasmic reticulum)
   Genes: 81782 or 266770

115. RCR13068, EC 2.3.1.26
   12,15,18,21-tetracosatetraenoyl-CoA + cholesterol -> cholesterol-ester-12,15,18,21-tetracosa + CoA  (endoplasmic reticulum)
   Genes: 81782 or 266770

116. RCR13069, EC 2.3.1.26
   10,13,16-docosatrienoyl-CoA + cholesterol -> cholesterol-ester-10,13,16-docosa + CoA  (endoplasmic reticulum)
   Genes: 81782 or 266770

Genes: 81782, 266770, 25055, 24254